One subsystem of L_lactis_310 (DriesClose/Validation-PaRMMoSaHN), a genome-scale metabolic model of an organism or community that the file does not name: 4 reactions and 2 genes.

1. UDP-N-acetyl-D-glucosamine 2-epimerase, EC 5.1.3.14
   H2O + UDP-N-acetylglucosamine → UDP + N-Acetyl-D-mannosamine  (cytosol)
   Genes: MAHDIM_07225
   KEGG R00414; MetaNetX MNXR105025

2. UDP-N-acetyl-D-glucosamine 2-epimerase, EC 5.1.3.14
   UDP-N-acetylglucosamine ⇌ UDP-N-acetyl-D-mannosamine  (cytosol)
   Genes: MAHDIM_07225
   MetaNetX MNXR105024

3. N-acetyl-D-mannosamine N-acetylmannosaminohydrolase, EC 5.1.3.14
   H2O + UDP-N-acetyl-D-mannosamine → UDP + N-Acetyl-D-mannosamine  (cytosol)
   Genes: MAHDIM_07225
   MetaNetX MNXR107680

4. UDP-N-acetyl-D-glucosamine:undecaprenyl-phosphate N-acetyl-D-glucosamine phosphotransferase, EC 2.7.8.33
   UDP-N-acetylglucosamine + Undecaprenylphosphate ⇌ UMP + Undecaprenyl diphospho N-acetyl-glucosamine  (cytosol)
   Genes: MAHDIM_10180

Genes: MAHDIM_07225, MAHDIM_10180

Subsystem: Escherichia coli serotype O:1B/Salmonella enterica serotype O:42 O antigen biosynthesis